A KEGG organism pathway
Organism: Klebsiella pneumoniae 32192 (Prokaryotes > Bacteria > Enterobacteria > Klebsiella)
The steps and any description are KEGG's general ones. This genome's genes are matched to them by orthology.

Reaction sequence 1
1. Malonyl-[acyl-carrier protein] => Malonyl-[acp] methyl ester. S-Adenosyl-L-methionine + Malonyl-[acyl-carrier protein] <=> S-Adenosyl-L-homocysteine + Malonyl-[acp] methyl ester (R09543, EC 2.1.1.197). Catalysed by malonyl-CoA O-methyltransferase: KU54_018260.
2. Malonyl-[acp] methyl ester => 3-Ketoglutaryl-[acp] methyl ester. Malonyl-[acp] methyl ester + Malonyl-[acyl-carrier protein] <=> 3-Ketoglutaryl-[acp] methyl ester + CO2 + Acyl-carrier protein (R10115, EC 2.3.1.179, 2.3.1.41). Catalysed by 3-oxoacyl-[acyl-carrier-protein] synthase I: KU54_007495; 3-oxoacyl-[acyl-carrier-protein] synthase II: KU54_012630, KU54_016295.
3. 3-Ketoglutaryl-[acp] methyl ester => 3-Hydroxyglutaryl-[acp] methyl ester. 3-Ketoglutaryl-[acp] methyl ester + NADPH + H+ <=> 3-Hydroxyglutaryl-[acp] methyl ester + NADP+ (R10116, EC 1.1.1.100). Catalysed by 3-oxoacyl-[acyl-carrier protein] reductase: KU54_013075, fabG (KU54_016305), KU54_021520, KU54_019180.
4. 3-Hydroxyglutaryl-[acp] methyl ester => Enoylglutaryl-[acp] methyl ester. 3-Hydroxyglutaryl-[acp] methyl ester <=> Enoylglutaryl-[acp] methyl ester + H2O (R10117, EC 4.2.1.59). Catalysed by 3-hydroxyacyl-[acyl-carrier-protein] dehydratase: KU54_021880.
5. Enoylglutaryl-[acp] methyl ester => Glutaryl-[acp] methyl ester. Enoylglutaryl-[acp] methyl ester + NADPH + H+ <=> Glutaryl-[acp] methyl ester + NADP+ (R10118, EC 1.3.1.10). Catalysed by enoyl-[acyl-carrier protein] reductase I: KU54_015230.
6. Glutaryl-[acp] methyl ester => 3-Ketopimeloyl-[acp] methyl ester. Glutaryl-[acp] methyl ester + Malonyl-[acyl-carrier protein] <=> 3-Ketopimeloyl-[acp] methyl ester + CO2 + Acyl-carrier protein (R10119, EC 2.3.1.179, 2.3.1.41). Catalysed by 3-oxoacyl-[acyl-carrier-protein] synthase I: KU54_007495; 3-oxoacyl-[acyl-carrier-protein] synthase II: KU54_012630, KU54_016295.
7. 3-Ketopimeloyl-[acp] methyl ester => 3-Hydroxypimeloyl-[acp] methyl ester. 3-Ketopimeloyl-[acp] methyl ester + NADPH + H+ <=> 3-Hydroxypimeloyl-[acp] methyl ester + NADP+ (R10120, EC 1.1.1.100). Catalysed by 3-oxoacyl-[acyl-carrier protein] reductase: KU54_013075, fabG, KU54_021520, KU54_019180.
8. 3-Hydroxypimeloyl-[acp] methyl ester => Enoylpimeloyl-[acp] methyl ester. 3-Hydroxypimeloyl-[acp] methyl ester <=> Enoylpimeloyl-[acp] methyl ester + H2O (R10121, EC 4.2.1.59). Catalysed by 3-hydroxyacyl-[acyl-carrier-protein] dehydratase: KU54_021880.
9. Enoylpimeloyl-[acp] methyl ester => Pimeloyl-[acyl-carrier protein] methyl ester. Enoylpimeloyl-[acp] methyl ester + NADPH + H+ <=> Pimeloyl-[acyl-carrier protein] methyl ester + NADP+ (R10122, EC 1.3.1.10). Catalysed by enoyl-[acyl-carrier protein] reductase I: KU54_015230.
10. Pimeloyl-[acyl-carrier protein] methyl ester => Pimeloyl-[acyl-carrier protein]. Pimeloyl-[acyl-carrier protein] methyl ester + H2O <=> Pimeloyl-[acyl-carrier protein] + Methanol (R09725, EC 3.1.1.85). Catalysed by pimeloyl-[acyl-carrier protein] methyl ester esterase: KU54_001715.

Reaction sequence 2
1. Pimeloyl-[acyl-carrier protein] => 8-Amino-7-oxononanoate. Pimeloyl-[acyl-carrier protein] + L-Alanine <=> 8-Amino-7-oxononanoate + Acyl-carrier protein + CO2 (R10124, EC 2.3.1.47). Catalysed by 8-amino-7-oxononanoate synthase: KU54_018265.
2. New starting compound: Pimeloyl-CoA => 8-Amino-7-oxononanoate. Pimeloyl-CoA + L-Alanine <=> 8-Amino-7-oxononanoate + CoA + CO2 (R03210, EC 2.3.1.47). Catalysed by 8-amino-7-oxononanoate synthase: KU54_018265.
3. 8-Amino-7-oxononanoate => 7,8-Diaminononanoate. S-Adenosyl-L-methionine + 8-Amino-7-oxononanoate <=> S-Adenosyl-4-methylthio-2-oxobutanoate + 7,8-Diaminononanoate (R03231, EC 2.6.1.62). Catalysed by adenosylmethionine---8-amino-7-oxononanoate aminotransferase: KU54_018275.
4. 7,8-Diaminononanoate => Dethiobiotin. ATP + 7,8-Diaminononanoate + CO2 <=> ADP + Orthophosphate + Dethiobiotin (R03182, EC 6.3.3.3). Catalysed by dethiobiotin synthetase: bioD (KU54_018255), KU54_013780.
5. Dethiobiotin => Biotin. Dethiobiotin + Sulfur donor + 2 S-Adenosyl-L-methionine + 2 e- + 2 H+ <=> Biotin + 2 L-Methionine + 2 5'-Deoxyadenosine (R01078, EC 2.8.1.6). Catalysed by biotin synthase: KU54_018270.

Further reactions
* 8-Amino-7-(carboxyamino)nonanoate => Dethiobiotin. 8-Amino-7-(carboxyamino)nonanoate + ATP <=> Dethiobiotin + ADP + Orthophosphate (R12934, EC 6.3.3.3). Catalysed by dethiobiotin synthetase: bioD, KU54_013780.
* Biotin => Biotinyl-5'-AMP. ATP + Biotin <=> Diphosphate + Biotinyl-5'-AMP (R01074, EC 6.3.4.15). Catalysed by BirA family transcriptional regulator, biotin operon repressor / biotin---[acetyl-CoA-carboxylase] ligase: KU54_025665.
* Biotinyl-5'-AMP => Holo-[carboxylase]. Biotinyl-5'-AMP + Apo-[carboxylase] <=> AMP + Holo-[carboxylase] (R05145, EC 6.3.4.15). Catalysed by BirA family transcriptional regulator, biotin operon repressor / biotin---[acetyl-CoA-carboxylase] ligase: KU54_025665.
* Biotin sulfoxide => Biotin. Biotin sulfoxide + NADPH + H+ <=> Biotin + NADP+ + H2O (R10127, EC 1.-.-.-). Catalysed by biotin/methionine sulfoxide reductase: KU54_001040, KU54_019065.

This pathway is Biotin metabolism - Klebsiella pneumoniae 32192.
KEGG pathway kpne00780
Class: Metabolism > Metabolism of cofactors and vitamins

Modules complete in this genome
* Biotin biosynthesis, pimeloyl-ACP/CoA => biotin (M00123)
* Pimeloyl-ACP biosynthesis, BioC-BioH pathway, malonyl-ACP => pimeloyl-ACP (M00572)
